Phosphatidylethanolamine Biosynthesis PE(18:4(6Z,9Z,12Z,15Z)/22:4(7Z,10Z,13Z,16Z)) (SMP0015397, PW016269)

Organism: Homo sapiens
Category: Metabolite Pathway / Metabolic

Steps
1. Ethanolamine + Adenosine triphosphate => Adenosine diphosphate + Hydrogen Ion + O-Phosphoethanolamine; catalyst: Choline kinase alpha (CHKA); EC 2.7.1.82
2. Cytidine triphosphate + O-Phosphoethanolamine => CDP-Ethanolamine + Pyrophosphate; catalyst: Ethanolamine-phosphate cytidylyltransferase (PCYT2); EC 2.7.7.14
3. DG(18:4(6Z,9Z,12Z,15Z)/22:4(7Z,10Z,13Z,16Z)/0:0) + CDP-Ethanolamine => Cytidine monophosphate + PE(18:4(6Z,9Z,12Z,15Z)/22:4(7Z,10Z,13Z,16Z)); catalyst: Choline/ethanolaminephosphotransferase 1 (CEPT1)
4. PC(18:4(6Z,9Z,12Z,15Z)/22:4(7Z,10Z,13Z,16Z)) + L-Serine => PS(18:4(6Z,9Z,12Z,15Z)/22:4(7Z,10Z,13Z,16Z)) + Choline; catalyst: Phosphatidylserine synthase 1 (PTDSS1); EC 2.7.8.-
5. PS(18:4(6Z,9Z,12Z,15Z)/22:4(7Z,10Z,13Z,16Z)) => PE(18:4(6Z,9Z,12Z,15Z)/22:4(7Z,10Z,13Z,16Z)) + Carbon dioxide; catalyst: Phosphatidylserine decarboxylase proenzyme (PISD)

Linked pathways
Phosphatidylcholine Biosynthesis via PC(18:4(6Z,9Z,12Z,15Z)/22:4(7Z,10Z,13Z,16Z))

Proteins
Phosphatidylserine synthase 1 (PTDSS1, P48651); Phosphatidylserine decarboxylase proenzyme (PISD, Q9UG56); Ethanolamine-phosphate cytidylyltransferase (PCYT2, Q99447); Choline/ethanolaminephosphotransferase 1 (CEPT1, Q9Y6K0); Choline kinase alpha (CHKA, P35790)

Metabolites
Adenosine diphosphate; Adenosine triphosphate; CDP-Ethanolamine; Carbon dioxide; Choline; Cytidine monophosphate; Cytidine triphosphate; DG(18:4(6Z,9Z,12Z,15Z)/22:4(7Z,10Z,13Z,16Z)/0:0); Ethanolamine; Hydrogen Ion; L-Serine; O-Phosphoethanolamine; PC(18:4(6Z,9Z,12Z,15Z)/22:4(7Z,10Z,13Z,16Z)); PE(18:4(6Z,9Z,12Z,15Z)/22:4(7Z,10Z,13Z,16Z)); PS(18:4(6Z,9Z,12Z,15Z)/22:4(7Z,10Z,13Z,16Z)); Pyrophosphate

Summary
Phosphatidylethanolamines (PE) are a class of phospholipids that incorporate a phosphoric acid headgroup into a diacylglycerol backbone. They are the second most abundant phospholipid in eukaryotic cell membranes, and contrary to phosphatidylcholine, it is concentrated with phosphatidylserine in the cell membrane's inner leaflet. In Homo sapiens, there exist two phosphatidylethanolamine biosynthesis pathways. In the visualization, all enzymes that are dark green in colour are membrane-localized. The first pathway synthesizes phosphatidylethanolamine from ethanolamine via the Kennedy pathway. First, the cytosol-localized enzyme choline/ethanolamine kinase catalyzes the conversion of choline into phosphocholine. Second, choline-phosphate cytidylyltransferase, localized to the endoplasmic reticulum membrane, catalyzes the conversion of phosphocholine to CDP-choline. Last, choline/ethanolaminephosphotransferase catalyzes phosphatidylcholine biosynthesis from CDP-choline. It requires either magnesium or manganese ions as cofactors. Phosphatidylethanolamine is also synthesized from phosphatidylserine at the mitochondrial inner membrane by phosphatidylserine decarboxylase. Phosphatidylserine, itself, is synthesized using a base-exchange reaction with phosphatidylcholine. This reaction is catalyzed by phosphatidylserine synthase which is located in the endoplasmic reticulum membrane.

References
PMID 22791820, PMID 10893425, PMID 19915674, PMID 1618328, PMID 16554811, PMID 15489334, PMID 9083101, PMID 14702039